Primary bile acid biosynthesis in Lactobacillus amylolyticus DSM 11664
Subsystem of Lactobacillus amylolyticus DSM 11664 (Tjmoutinho/Lactobacillus), a genome-scale metabolic model of Lactobacillus amylolyticus DSM 11664. It holds 4 reactions and 1 gene.
The model file names no subsystems; reactions are grouped by the subsystem or pathway that their identifiers have in BiGG, VMH, KEGG or MetaCyc, so a group may be only a fragment of its pathway.

1. chenodeoxycholoyltaurine amidohydrolase, EC 3.5.1.24, 3.5.1.74
   H2O + Taurochenodeoxycholate <=> Taurine + Chenodiol  (cytosol)
   Genes: 585524_._3_._peg_._1585

2. Taurocholate amidohydrolase, EC 3.5.1.24
   H2O + Taurocholate <=> Taurine + Cholate  (cytosol)
   Genes: 585524_._3_._peg_._1585

3. Glycocholate amidohydrolase, EC 3.5.1.24
   H2O + Glycocholate <=> Glycine + Cholate  (cytosol)
   Genes: 585524_._3_._peg_._1585

4. Glycochenodeoxycholate amidohydrolase, EC 3.5.1.24
   H2O + Glycochenodeoxycholate <=> Glycine + Chenodiol  (cytosol)
   Genes: 585524_._3_._peg_._1585